Biosynthesis of cofactors - Vibrio japonicus (part 1 of 2)
KEGG pathway vjp01240
Organism: Vibrio japonicus (Prokaryotes > Bacteria > other Gammaproteobacteria > Vibrio)
Projected from a reference pathway through KEGG orthologs, so not all of it need apply to this organism.
Class: Pathway map

Heme biosynthesis, plants and bacteria, glutamate => heme (module M00121, complete in this genome)
Step 1: L-Glutamate => L-Glutamyl-tRNA(Glu). tRNA(Glu) + L-Glutamate + ATP <=> L-Glutamyl-tRNA(Glu) + Diphosphate + AMP (R05578, EC 6.1.1.17). Catalysed by glutamyl-tRNA synthetase: gltX (NP165_03610).
Step 2: L-Glutamyl-tRNA(Glu) => (S)-4-Amino-5-oxopentanoate. L-Glutamyl-tRNA(Glu) + NADPH + H+ <=> (S)-4-Amino-5-oxopentanoate + tRNA(Glu) + NADP+ (R04109, EC 1.2.1.70). Catalysed by glutamyl-tRNA reductase: hemA (NP165_03865).
Step 3: (S)-4-Amino-5-oxopentanoate => 5-Aminolevulinate. 5-Aminolevulinate <=> (S)-4-Amino-5-oxopentanoate (R02272, EC 5.4.3.8). Catalysed by glutamate-1-semialdehyde 2,1-aminomutase: hemL (NP165_10725).
Step 4: 5-Aminolevulinate => Porphobilinogen. 2 5-Aminolevulinate <=> Porphobilinogen + 2 H2O (R00036, EC 4.2.1.24). Catalysed by porphobilinogen synthase: hemB (NP165_12890).
Step 5: Porphobilinogen => Hydroxymethylbilane. 4 Porphobilinogen + H2O <=> Hydroxymethylbilane + 4 Ammonia (R00084, EC 2.5.1.61). Catalysed by hydroxymethylbilane synthase: hemC (NP165_00500).
Step 6: Hydroxymethylbilane => Uroporphyrinogen III. Hydroxymethylbilane <=> Uroporphyrinogen III + H2O (R03165, EC 4.2.1.75). Catalysed by uroporphyrinogen-III synthase: NP165_00495.
Step 7: Uroporphyrinogen III => Coproporphyrinogen III. Uroporphyrinogen III <=> Coproporphyrinogen III + 4 CO2 (R03197, EC 4.1.1.37). Catalysed by uroporphyrinogen decarboxylase: hemE (NP165_01285).
Step 8: Coproporphyrinogen III => Protoporphyrinogen IX. Coproporphyrinogen III + Oxygen <=> Protoporphyrinogen IX + 2 CO2 + 2 H2O (R03220, EC 1.3.3.3). Catalysed by coproporphyrinogen III oxidase: hemF (NP165_00240). Alternatively: Coproporphyrinogen III + 2 S-Adenosyl-L-methionine <=> Protoporphyrinogen IX + 2 CO2 + 2 L-Methionine + 2 5'-Deoxyadenosine (R06895, EC 1.3.98.3). Catalysed by oxygen-independent coproporphyrinogen III oxidase: hemN (NP165_12850).
Step 9: Protoporphyrinogen IX => Protoporphyrin. Protoporphyrinogen IX + 3 Quinone <=> Protoporphyrin + 3 Hydroquinone (R09489, EC 1.3.5.3). Catalysed by menaquinone-dependent protoporphyrinogen oxidase: hemG (NP165_13110).
Step 10: Protoporphyrin => Heme. Protoporphyrin + Fe2+ <=> Heme + 2 H+ (R00310, EC 4.98.1.1). Catalysed by protoporphyrin/coproporphyrin ferrochelatase: hemH (NP165_03595).

Cobalamin biosynthesis, cobyrinate a,c-diamide => cobalamin (module M00122, complete in this genome)
Step 1: Cob(II)yrinate a,c diamide => Adenosyl cobyrinate a,c diamide. 2 ATP + 2 Cob(II)yrinate a,c diamide + [Reduced NADPH---hemoprotein reductase] <=> 2 Triphosphate + 2 Adenosyl cobyrinate a,c diamide + [Oxidized NADPH---hemoprotein reductase] (R12184, EC 2.5.1.17). Catalysed by cob(I)alamin adenosyltransferase: cobO (NP165_04115).
Step 2: Adenosyl cobyrinate a,c diamide => Adenosyl cobyrinate hexaamide. Adenosyl cobyrinate a,c diamide + 4 L-Glutamine + 4 ATP + 4 H2O <=> Adenosyl cobyrinate hexaamide + 4 L-Glutamate + 4 Orthophosphate + 4 ADP (R05225, EC 6.3.5.10). Catalysed by adenosylcobyric acid synthase: NP165_13295.
Step 3: Adenosyl cobyrinate hexaamide => Adenosyl cobinamide. ATP + Adenosyl cobyrinate hexaamide + (R)-1-Aminopropan-2-ol <=> ADP + Orthophosphate + Adenosyl cobinamide (R07302, EC 6.3.1.10). Catalysed by adenosylcobinamide-phosphate synthase: NP165_02540.
Step 4: Adenosyl cobinamide => Adenosyl cobinamide phosphate. Adenosyl cobinamide + ATP <=> Adenosyl cobinamide phosphate + ADP (R05221, EC 2.7.1.156). Catalysed by adenosylcobinamide kinase / adenosylcobinamide-phosphate guanylyltransferase: cobU (NP165_07180). Alternatively: Adenosyl cobinamide + GTP <=> Adenosyl cobinamide phosphate + GDP (R06558, EC 2.7.1.156). Catalysed by adenosylcobinamide kinase / adenosylcobinamide-phosphate guanylyltransferase: cobU.
  Alternative to steps 3-4: Adenosyl cobyrinate hexaamide => Adenosyl cobinamide phosphate. Adenosyl cobyrinate hexaamide + D-1-Aminopropan-2-ol O-phosphate + ATP <=> Adenosyl cobinamide phosphate + ADP + Orthophosphate (R06529, EC 6.3.1.10). Catalysed by adenosylcobinamide-phosphate synthase: NP165_02540.
Step 5: Adenosyl cobinamide phosphate => Adenosine-GDP-cobinamide. Adenosyl cobinamide phosphate + GTP <=> Adenosine-GDP-cobinamide + Diphosphate (R05222, EC 2.7.7.62). Catalysed by adenosylcobinamide kinase / adenosylcobinamide-phosphate guanylyltransferase: cobU.
Step 6: New starting compound: Dimethylbenzimidazole => N1-(5-Phospho-alpha-D-ribosyl)-5,6-dimethylbenzimidazole. Nicotinate D-ribonucleotide + Dimethylbenzimidazole <=> Nicotinate + N1-(5-Phospho-alpha-D-ribosyl)-5,6-dimethylbenzimidazole + H+ (R04148, EC 2.4.2.21). Catalysed by nicotinate-nucleotide--dimethylbenzimidazole phosphoribosyltransferase: cobT (NP165_07190).
Step 7: N1-(5-Phospho-alpha-D-ribosyl)-5,6-dimethylbenzimidazole => alpha-Ribazole. N1-(5-Phospho-alpha-D-ribosyl)-5,6-dimethylbenzimidazole + H2O <=> alpha-Ribazole + Orthophosphate (R04594, EC 3.1.3.73). Catalysed by alpha-ribazole phosphatase: NP165_07175.
Step 8: Adenosine-GDP-cobinamide + alpha-Ribazole => Cobamide coenzyme. Cobamide coenzyme + GMP <=> Adenosine-GDP-cobinamide + alpha-Ribazole (R05223, EC 2.7.8.26). Catalysed by adenosylcobinamide-GDP ribazoletransferase: NP165_07185.

Riboflavin biosynthesis, plants and bacteria, GTP => riboflavin/FMN/FAD (module M00125, complete in this genome)
Step 1: GTP => 2,5-Diamino-6-(5-phospho-D-ribosylamino)pyrimidin-4(3H)-one. GTP + 4 H2O <=> Formate + 2,5-Diamino-6-(5-phospho-D-ribosylamino)pyrimidin-4(3H)-one + 2 Orthophosphate (R00425, EC 3.5.4.25). Catalysed by GTP cyclohydrolase II: NP165_05750; 3,4-dihydroxy 2-butanone 4-phosphate synthase / GTP cyclohydrolase II: ribBA (NP165_03175).
Step 2: 2,5-Diamino-6-(5-phospho-D-ribosylamino)pyrimidin-4(3H)-one => 5-Amino-6-(5'-phosphoribosylamino)uracil. 2,5-Diamino-6-(5-phospho-D-ribosylamino)pyrimidin-4(3H)-one + H2O <=> 5-Amino-6-(5'-phosphoribosylamino)uracil + Ammonia (R03459, EC 3.5.4.26). Catalysed by diaminohydroxyphosphoribosylaminopyrimidine deaminase / 5-amino-6-(5-phosphoribosylamino)uracil reductase: ribD (NP165_03165).
Step 3: 5-Amino-6-(5'-phosphoribosylamino)uracil => 5-Amino-6-(5'-phospho-D-ribitylamino)uracil. 5-Amino-6-(5'-phospho-D-ribitylamino)uracil + NADP+ <=> 5-Amino-6-(5'-phosphoribosylamino)uracil + NADPH + H+ (R03458, EC 1.1.1.193). Catalysed by diaminohydroxyphosphoribosylaminopyrimidine deaminase / 5-amino-6-(5-phosphoribosylamino)uracil reductase: ribD.
Step 4: 5-Amino-6-(5'-phospho-D-ribitylamino)uracil => 5-Amino-6-(1-D-ribitylamino)uracil. 5-Amino-6-(5'-phospho-D-ribitylamino)uracil + H2O <=> 5-Amino-6-(1-D-ribitylamino)uracil + Orthophosphate (R07280, EC 3.1.3.104). Catalysed by FMN hydrolase / 5-amino-6-(5-phospho-D-ribitylamino)uracil phosphatase: yigB (NP165_00540).
Step 5: New starting compound: D-Ribulose 5-phosphate => L-3,4-Dihydroxybutan-2-one 4-phosphate. D-Ribulose 5-phosphate <=> L-3,4-Dihydroxybutan-2-one 4-phosphate + Formate (R07281, EC 4.1.99.12). Catalysed by 3,4-dihydroxy 2-butanone 4-phosphate synthase: ribB (NP165_16835); 3,4-dihydroxy 2-butanone 4-phosphate synthase / GTP cyclohydrolase II: ribBA.
Step 6: 5-Amino-6-(1-D-ribitylamino)uracil + L-3,4-Dihydroxybutan-2-one 4-phosphate => 6,7-Dimethyl-8-(D-ribityl)lumazine. 5-Amino-6-(1-D-ribitylamino)uracil + L-3,4-Dihydroxybutan-2-one 4-phosphate <=> 6,7-Dimethyl-8-(D-ribityl)lumazine + 2 H2O + Orthophosphate (R04457, EC 2.5.1.78). Catalysed by 6,7-dimethyl-8-ribityllumazine synthase: ribE (NP165_03180).
Step 7: 6,7-Dimethyl-8-(D-ribityl)lumazine => Riboflavin. 2 6,7-Dimethyl-8-(D-ribityl)lumazine <=> Riboflavin + 5-Amino-6-(1-D-ribitylamino)uracil (R00066, EC 2.5.1.9). Catalysed by riboflavin synthase: NP165_03170, NP165_06265.
Step 8: Riboflavin => FMN. ATP + Riboflavin <=> ADP + FMN (R00549, EC 2.7.1.26). Catalysed by riboflavin kinase / FMN adenylyltransferase: ribF (NP165_10530).
Step 9: FMN => FAD. ATP + FMN <=> Diphosphate + FAD (R00161, EC 2.7.7.2). Catalysed by riboflavin kinase / FMN adenylyltransferase: ribF.

Menaquinone biosynthesis, chorismate (+ polyprenyl-PP) => menaquinol (module M00116, complete in this genome)
Step 1: Chorismate <=> Isochorismate (R01717, EC 5.4.4.2). Catalysed by menaquinone-specific isochorismate synthase: NP165_04755.
Step 2: Isochorismate => 2-Succinyl-5-enolpyruvyl-6-hydroxy-3-cyclohexene-1-carboxylate. Isochorismate + 2-Oxoglutarate <=> 2-Succinyl-5-enolpyruvyl-6-hydroxy-3-cyclohexene-1-carboxylate + CO2 (R08165, EC 2.2.1.9). Catalysed by 2-succinyl-5-enolpyruvyl-6-hydroxy-3-cyclohexene-1-carboxylate synthase: menD (NP165_04760).
Step 3: 2-Succinyl-5-enolpyruvyl-6-hydroxy-3-cyclohexene-1-carboxylate => (1R,6R)-6-Hydroxy-2-succinylcyclohexa-2,4-diene-1-carboxylate. 2-Succinyl-5-enolpyruvyl-6-hydroxy-3-cyclohexene-1-carboxylate <=> (1R,6R)-6-Hydroxy-2-succinylcyclohexa-2,4-diene-1-carboxylate + Pyruvate (R08166, EC 4.2.99.20). Catalysed by 2-succinyl-6-hydroxy-2,4-cyclohexadiene-1-carboxylate synthase: menH (NP165_04765).
Step 4: (1R,6R)-6-Hydroxy-2-succinylcyclohexa-2,4-diene-1-carboxylate => 2-Succinylbenzoate. 2-Succinylbenzoate + H2O <=> (1R,6R)-6-Hydroxy-2-succinylcyclohexa-2,4-diene-1-carboxylate (R04031, EC 4.2.1.113). Catalysed by o-succinylbenzoate synthase: menC (NP165_04775).
Step 5: 2-Succinylbenzoate => 2-Succinylbenzoyl-CoA. ATP + 2-Succinylbenzoate + CoA <=> AMP + Diphosphate + 2-Succinylbenzoyl-CoA (R04030, EC 6.2.1.26). Catalysed by o-succinylbenzoate---CoA ligase: menE (NP165_04780).
Step 6: 2-Succinylbenzoyl-CoA => 1,4-Dihydroxy-2-naphthoyl-CoA. 2-Succinylbenzoyl-CoA <=> 1,4-Dihydroxy-2-naphthoyl-CoA + H2O (R07263, EC 4.1.3.36). Catalysed by naphthoate synthase: menB (NP165_04770).
Step 7: 1,4-Dihydroxy-2-naphthoyl-CoA => 1,4-Dihydroxy-2-naphthoate. 1,4-Dihydroxy-2-naphthoyl-CoA + H2O <=> 1,4-Dihydroxy-2-naphthoate + CoA (R07262, EC 3.1.2.28). Catalysed by 1,4-dihydroxy-2-naphthoyl-CoA hydrolase: NP165_13435.
Step 8: 1,4-Dihydroxy-2-naphthoate + all-trans-Polyprenyl diphosphate => Demethylmenaquinol. all-trans-Polyprenyl diphosphate + 1,4-Dihydroxy-2-naphthoate <=> Demethylmenaquinol + Diphosphate + CO2 (R10757, EC 2.5.1.74). Catalysed by 1,4-dihydroxy-2-naphthoate polyprenyltransferase: NP165_01175.
Step 9: Demethylmenaquinol => Menaquinol. Demethylmenaquinol + S-Adenosyl-L-methionine <=> Menaquinol + S-Adenosyl-L-homocysteine (R09736, EC 2.1.1.163). Catalysed by demethylmenaquinone methyltransferase / 2-methoxy-6-polyprenyl-1,4-benzoquinol methylase: ubiE (NP165_12925).

Ubiquinone biosynthesis, prokaryotes, chorismate (+ polyprenyl-PP) => ubiquinol (module M00117, complete in this genome)
Step 1: Chorismate <=> 4-Hydroxybenzoate. 4-Hydroxybenzoate + Pyruvate <=> Chorismate (R01302, EC 4.1.3.40). Catalysed by chorismate lyase: NP165_00680.
Step 2: 4-Hydroxybenzoate + all-trans-Polyprenyl diphosphate => 4-Hydroxy-3-polyprenylbenzoate. all-trans-Polyprenyl diphosphate + 4-Hydroxybenzoate <=> 4-Hydroxy-3-polyprenylbenzoate + Diphosphate (R05000, EC 2.5.1.39). Catalysed by 4-hydroxybenzoate polyprenyltransferase: ubiA (NP165_00685).
Step 3: 4-Hydroxy-3-polyprenylbenzoate => 2-Polyprenylphenol. 2-Polyprenylphenol + CO2 <=> 4-Hydroxy-3-polyprenylbenzoate (R04985, EC 4.1.1.98). Catalysed by 4-hydroxy-3-polyprenylbenzoate decarboxylase: ubiD (NP165_00440); flavin prenyltransferase: NP165_01650.
Step 4: 2-Polyprenylphenol => 2-Polyprenyl-6-hydroxyphenol. 2-Polyprenylphenol + NADPH + H+ + Oxygen <=> 2-Polyprenyl-6-hydroxyphenol + NADP+ + H2O (R08768, EC 1.14.13.240). Catalysed by 2-polyprenylphenol 6-hydroxylase: NP165_02300.
Step 5: 2-Polyprenyl-6-hydroxyphenol => 2-Polyprenyl-6-methoxyphenol. 2-Polyprenyl-6-hydroxyphenol + S-Adenosyl-L-methionine <=> 2-Polyprenyl-6-methoxyphenol + S-Adenosyl-L-homocysteine (R08769, EC 2.1.1.222). Catalysed by 2-polyprenyl-6-hydroxyphenyl methylase / 3-demethylubiquinone-9 3-methyltransferase: ubiG (NP165_06005).
Step 6: 2-Polyprenyl-6-methoxyphenol => 2-Methoxy-6-all-trans-polyprenyl-1,4-benzoquinol. 2-Polyprenyl-6-methoxyphenol + Oxygen <=> 2-Methoxy-6-all-trans-polyprenyl-1,4-benzoquinol + H2O (R12658, EC 1.14.13.-). Catalysed by 2-octaprenyl-6-methoxyphenol hydroxylase: ubiH (NP165_02295).
Step 7: 2-Methoxy-6-all-trans-polyprenyl-1,4-benzoquinol => 5-Methoxy-2-methyl-3-(all-trans-polyprenyl)benzene-1,4-diol. S-Adenosyl-L-methionine + 2-Methoxy-6-all-trans-polyprenyl-1,4-benzoquinol <=> S-Adenosyl-L-homocysteine + 5-Methoxy-2-methyl-3-(all-trans-polyprenyl)benzene-1,4-diol (R09737, EC 2.1.1.201). Catalysed by demethylmenaquinone methyltransferase / 2-methoxy-6-polyprenyl-1,4-benzoquinol methylase: ubiE.
Step 8: 5-Methoxy-2-methyl-3-(all-trans-polyprenyl)benzene-1,4-diol => 3-Demethylubiquinol. 5-Methoxy-2-methyl-3-(all-trans-polyprenyl)benzene-1,4-diol + Reduced acceptor + Oxygen <=> 3-Demethylubiquinol + Acceptor + H2O (R12067, EC 1.14.99.60). Catalysed by 3-demethoxyubiquinol 3-hydroxylase: NP165_03460.
Step 9: 3-Demethylubiquinol => Ubiquinol. S-Adenosyl-L-methionine + 3-Demethylubiquinol <=> S-Adenosyl-L-homocysteine + Ubiquinol (R12657, EC 2.1.1.64). Catalysed by 2-polyprenyl-6-hydroxyphenyl methylase / 3-demethylubiquinone-9 3-methyltransferase: ubiG.

Thiamine biosynthesis, prokaryotes, AIR (+ DXP/tyrosine) => TMP/TPP (module M00127, complete in this genome)
Step 1: Sulfur-carrier protein => Adenylyl-[sulfur-carrier protein]. Sulfur-carrier protein + ATP <=> Adenylyl-[sulfur-carrier protein] + Diphosphate (R07459, EC 2.7.7.73). Catalysed by sulfur carrier protein ThiS adenylyltransferase: NP165_13015.
Step 2: Adenylyl-[sulfur-carrier protein] => Thiocarboxy-[sulfur-carrier protein]. [Enzyme]-S-sulfanylcysteine + Adenylyl-[sulfur-carrier protein] + Reduced acceptor <=> AMP + Thiocarboxy-[sulfur-carrier protein] + [Enzyme]-cysteine + Acceptor (R07461, EC 2.8.1.4). Catalysed by tRNA uracil 4-sulfurtransferase: thiI (NP165_09185).
Step 3: New starting compound: L-Tyrosine => Iminoglycine. L-Tyrosine + S-Adenosyl-L-methionine + Reduced acceptor <=> Iminoglycine + 4-Cresol + 5'-Deoxyadenosine + L-Methionine + Acceptor (R10246, EC 4.1.99.19). Catalysed by 2-iminoacetate synthase: thiH (NP165_13000).
Step 4: 1-Deoxy-D-xylulose 5-phosphate + Iminoglycine + Thiocarboxy-[sulfur-carrier protein] => 2-[(2R,5Z)-2-Carboxy-4-methylthiazol-5(2H)-ylidene]ethyl phosphate. 1-Deoxy-D-xylulose 5-phosphate + Iminoglycine + Thiocarboxy-[sulfur-carrier protein] <=> 2-[(2R,5Z)-2-Carboxy-4-methylthiazol-5(2H)-ylidene]ethyl phosphate + Sulfur-carrier protein + 2 H2O (R10247, EC 2.8.1.10). Catalysed by thiazole synthase: NP165_13005.
Step 5: 2-[(2R,5Z)-2-Carboxy-4-methylthiazol-5(2H)-ylidene]ethyl phosphate => 2-(2-Carboxy-4-methylthiazol-5-yl)ethyl phosphate. Reaction R09977. No gene is listed for this step.
Step 6: New starting compound: Aminoimidazole ribotide => 4-Amino-2-methyl-5-(phosphooxymethyl)pyrimidine. Aminoimidazole ribotide + S-Adenosyl-L-methionine <=> 4-Amino-2-methyl-5-(phosphooxymethyl)pyrimidine + 5'-Deoxyadenosine + L-Methionine + Formate + CO (R03472, EC 4.1.99.17). Catalysed by phosphomethylpyrimidine synthase: thiC (NP165_13025).
Step 7: 4-Amino-2-methyl-5-(phosphooxymethyl)pyrimidine => 4-Amino-5-hydroxymethyl-2-methylpyrimidine diphosphate. ATP + 4-Amino-2-methyl-5-(phosphooxymethyl)pyrimidine <=> ADP + 4-Amino-5-hydroxymethyl-2-methylpyrimidine diphosphate (R04509, EC 2.7.4.7). Catalysed by hydroxymethylpyrimidine/phosphomethylpyrimidine kinase: thiD (NP165_06100), thiD (NP165_16675).
Step 8: 4-Amino-5-hydroxymethyl-2-methylpyrimidine diphosphate + 2-(2-Carboxy-4-methylthiazol-5-yl)ethyl phosphate => Thiamin monophosphate. 4-Amino-5-hydroxymethyl-2-methylpyrimidine diphosphate + 2-(2-Carboxy-4-methylthiazol-5-yl)ethyl phosphate <=> Thiamin monophosphate + Diphosphate + CO2 (R10712, EC 2.5.1.3). Catalysed by thiamine-phosphate pyrophosphorylase: thiE (NP165_06130), NP165_13020.
Step 9: Thiamin monophosphate => Thiamin diphosphate. ATP + Thiamin monophosphate <=> ADP + Thiamin diphosphate (R00617, EC 2.7.4.16). Catalysed by thiamine-monophosphate kinase: thiL (NP165_03190).

Ubiquinone biosynthesis, O2-independent, prokaryotes, chorismate (+ polyprenyl-PP) => ubiquinol (module M00989, complete in this genome)
Step 1: Chorismate <=> 4-Hydroxybenzoate. Reaction R01302 (NP165_00680), as in step 1 of module M00117.
Step 2: 4-Hydroxybenzoate + all-trans-Polyprenyl diphosphate => 4-Hydroxy-3-polyprenylbenzoate. Reaction R05000 (ubiA), as in step 2 of module M00117.
Step 3: 4-Hydroxy-3-polyprenylbenzoate => 2-Polyprenylphenol. Reaction R04985 (ubiD, NP165_01650), as in step 3 of module M00117.
Step 4: 2-Polyprenylphenol => 2-Polyprenyl-6-hydroxyphenol. 2-Polyprenylphenol + Prephenate + Acceptor <=> 2-Polyprenyl-6-hydroxyphenol + Phenylpyruvate + CO2 + Reduced acceptor (R13439, EC 1.97.1.15). Catalysed by 2-(all-trans-polyprenyl)phenol 6-hydroxylase (prephenate) UbiU: NP165_02575; 2-(all-trans-polyprenyl)phenol 6-hydroxylase (prephenate) UbiV: NP165_02570.
Step 5: 2-Polyprenyl-6-hydroxyphenol => 2-Polyprenyl-6-methoxyphenol. Reaction R08769 (ubiG), as in step 5 of module M00117.
Step 6: 2-Polyprenyl-6-methoxyphenol => 2-Methoxy-6-all-trans-polyprenyl-1,4-benzoquinol. 2-Polyprenyl-6-methoxyphenol + Prephenate + Acceptor <=> 2-Methoxy-6-all-trans-polyprenyl-1,4-benzoquinol + Phenylpyruvate + CO2 + Reduced acceptor (R13440, EC 1.97.1.15). Catalysed by 2-(all-trans-polyprenyl)phenol 6-hydroxylase (prephenate) UbiU: NP165_02575; 2-(all-trans-polyprenyl)phenol 6-hydroxylase (prephenate) UbiV: NP165_02570.
Step 7: 2-Methoxy-6-all-trans-polyprenyl-1,4-benzoquinol => 5-Methoxy-2-methyl-3-(all-trans-polyprenyl)benzene-1,4-diol. Reaction R09737 (ubiE), as in step 7 of module M00117.
Step 8: 5-Methoxy-2-methyl-3-(all-trans-polyprenyl)benzene-1,4-diol => 3-Demethylubiquinol. 5-Methoxy-2-methyl-3-(all-trans-polyprenyl)benzene-1,4-diol + Prephenate + Acceptor <=> 3-Demethylubiquinol + Phenylpyruvate + CO2 + Reduced acceptor (R13441, EC 1.97.1.15). Catalysed by 2-(all-trans-polyprenyl)phenol 6-hydroxylase (prephenate) UbiU: NP165_02575; 2-(all-trans-polyprenyl)phenol 6-hydroxylase (prephenate) UbiV: NP165_02570.
Step 9: 3-Demethylubiquinol => Ubiquinol. Reaction R12657 (ubiG), as in step 9 of module M00117.

Tetrahydrofolate biosynthesis, GTP => THF (module M00126, complete in this genome)
Step 1: GTP => Formamidopyrimidine nucleoside triphosphate. GTP + H2O <=> Formamidopyrimidine nucleoside triphosphate (R00428, EC 3.5.4.16). Catalysed by GTP cyclohydrolase IA: folE (NP165_19795).
Step 2: Formamidopyrimidine nucleoside triphosphate => 2,5-Diaminopyrimidine nucleoside triphosphate. Formamidopyrimidine nucleoside triphosphate + H2O <=> 2,5-Diaminopyrimidine nucleoside triphosphate + Formate (R05046, EC 3.5.4.16). Catalysed by GTP cyclohydrolase IA: folE.
Step 3: 2,5-Diaminopyrimidine nucleoside triphosphate <=> 2,5-Diamino-6-(5'-triphosphoryl-3',4'-trihydroxy-2'-oxopentyl)-amino-4-oxopyrimidine (R05048, EC 3.5.4.16). Catalysed by GTP cyclohydrolase IA: folE.
Step 4: 2,5-Diamino-6-(5'-triphosphoryl-3',4'-trihydroxy-2'-oxopentyl)-amino-4-oxopyrimidine => 7,8-Dihydroneopterin 3'-triphosphate. 7,8-Dihydroneopterin 3'-triphosphate + H2O <=> 2,5-Diamino-6-(5'-triphosphoryl-3',4'-trihydroxy-2'-oxopentyl)-amino-4-oxopyrimidine (R04639, EC 3.5.4.16). Catalysed by GTP cyclohydrolase IA: folE.
Step 5: 7,8-Dihydroneopterin 3'-triphosphate => Dihydroneopterin phosphate. Reaction R04638. No gene is listed for this step.
Step 6: Dihydroneopterin phosphate => 7,8-Dihydroneopterin. Reaction R04621. No gene is listed for this step.
  Alternative to steps 5-6: 7,8-Dihydroneopterin 3'-triphosphate => 7,8-Dihydroneopterin. 7,8-Dihydroneopterin 3'-triphosphate + 3 H2O <=> 7,8-Dihydroneopterin + 3 Orthophosphate (R04620, EC 3.1.3.1). Catalysed by alkaline phosphatase: NP165_08555; alkaline phosphatase D: NP165_08030.
Step 7: 7,8-Dihydroneopterin => 6-(Hydroxymethyl)-7,8-dihydropterin. 7,8-Dihydroneopterin <=> Glycolaldehyde + 6-(Hydroxymethyl)-7,8-dihydropterin (R03504, EC 4.1.2.25). Catalysed by 7,8-dihydroneopterin aldolase/epimerase/oxygenase: folB (NP165_11100).
Step 8: 6-(Hydroxymethyl)-7,8-dihydropterin => 6-Hydroxymethyl-7,8-dihydropterin diphosphate. ATP + 6-(Hydroxymethyl)-7,8-dihydropterin <=> AMP + 6-Hydroxymethyl-7,8-dihydropterin diphosphate (R03503, EC 2.7.6.3). Catalysed by 2-amino-4-hydroxy-6-hydroxymethyldihydropteridine diphosphokinase: folK (NP165_10885), folK (NP165_11095).
Step 9: From the product of step 7: 6-(Hydroxymethyl)-7,8-dihydropterin => Dihydropteroate. 6-(Hydroxymethyl)-7,8-dihydropterin + 4-Aminobenzoate <=> Dihydropteroate + H2O (R03066, EC 2.5.1.15). Catalysed by dihydropteroate synthase: folP (NP165_10665).
Step 10: From the product of step 8: 6-Hydroxymethyl-7,8-dihydropterin diphosphate => Dihydropteroate. 6-Hydroxymethyl-7,8-dihydropterin diphosphate + 4-Aminobenzoate <=> Diphosphate + Dihydropteroate (R03067, EC 2.5.1.15). Catalysed by dihydropteroate synthase: folP.
Step 11: Dihydropteroate => Dihydrofolate. ATP + Dihydropteroate + L-Glutamate <=> ADP + Orthophosphate + Dihydrofolate (R02237, EC 6.3.2.12, 6.3.2.17). Catalysed by dihydrofolate synthase / folylpolyglutamate synthase: folC (NP165_08830).
Step 12: Dihydrofolate <=> Tetrahydrofolate. Tetrahydrofolate + NAD+ <=> Dihydrofolate + NADH + H+ (R00936, EC 1.5.1.3). Catalysed by dihydrofolate reductase: folA (NP165_11295). Alternatively: Tetrahydrofolate + NADP+ <=> Dihydrofolate + NADPH + H+ (R00939, EC 1.5.1.3). Catalysed by dihydrofolate reductase: folA.

Pyridoxal phosphate biosynthesis, erythrose-4P => pyridoxal-P (module M00124, complete in this genome)
Step 1: D-Erythrose 4-phosphate <=> 4-Phospho-D-erythronate. D-Erythrose 4-phosphate + NAD+ + H2O <=> 4-Phospho-D-erythronate + NADH + H+ (R01825, EC 1.2.1.72). Catalysed by D-erythrose 4-phosphate dehydrogenase: epd (NP165_11390).
Step 2: 4-Phospho-D-erythronate <=> 2-Oxo-3-hydroxy-4-phosphobutanoate. 4-Phospho-D-erythronate + NAD+ <=> 2-Oxo-3-hydroxy-4-phosphobutanoate + NADH + H+ (R04210, EC 1.1.1.290). Catalysed by erythronate-4-phosphate dehydrogenase: NP165_08855.
Step 3: 2-Oxo-3-hydroxy-4-phosphobutanoate <=> O-Phospho-4-hydroxy-L-threonine. O-Phospho-4-hydroxy-L-threonine + 2-Oxoglutarate <=> 2-Oxo-3-hydroxy-4-phosphobutanoate + L-Glutamate (R05085, EC 2.6.1.52). Catalysed by phosphoserine aminotransferase: serC (NP165_05335).
Step 4: O-Phospho-4-hydroxy-L-threonine => 2-Amino-3-oxo-4-phosphonooxybutyrate. O-Phospho-4-hydroxy-L-threonine + NAD+ <=> 2-Amino-3-oxo-4-phosphonooxybutyrate + NADH + H+ (R05681, EC 1.1.1.262). Catalysed by 4-hydroxythreonine-4-phosphate dehydrogenase: pdxA (NP165_11275).
Step 5: 2-Amino-3-oxo-4-phosphonooxybutyrate => 3-Amino-2-oxopropyl phosphate. 2-Amino-3-oxo-4-phosphonooxybutyrate <=> 3-Amino-2-oxopropyl phosphate + CO2 (R07406, EC 1.1.1.262). Catalysed by 4-hydroxythreonine-4-phosphate dehydrogenase: pdxA.
Step 6: 3-Amino-2-oxopropyl phosphate => Pyridoxine phosphate. 3-Amino-2-oxopropyl phosphate + 1-Deoxy-D-xylulose 5-phosphate <=> Pyridoxine phosphate + Orthophosphate + 2 H2O (R05838, EC 2.6.99.2). Catalysed by pyridoxine 5-phosphate synthase: pdxJ (NP165_02375).
Step 7: Pyridoxine phosphate => Pyridoxal phosphate. Pyridoxine phosphate + Oxygen <=> Hydrogen peroxide + Pyridoxal phosphate (R00278, EC 1.4.3.5). Catalysed by pyridoxamine 5'-phosphate oxidase: pdxH (NP165_16415).
